Phenylalanine, tyrosine and tryptophan biosynthesis in Firmicutes bacterium CAG:176
Subsystem of 1263007.0 (lanl/friendlyNets), a genome-scale metabolic model of Firmicutes bacterium CAG:176. It holds 7 reactions and 7 genes.
The model file names no subsystems; reactions are grouped by the subsystem or pathway that their identifiers have in BiGG, VMH, KEGG or MetaCyc, so a group may be only a fragment of its pathway.

- Shikimate + ATP → 3-phosphoshikimate + ADP + H+ in the cytosol. ATP:shikimate 3-phosphotransferase (EC 2.7.1.71), encoded by CDA81857.1.
- Phosphoenolpyruvate + 3-phosphoshikimate ⇌ Phosphate + 5-O--1-Carboxyvinyl-3-phosphoshikimate in the cytosol. Phosphoenolpyruvate:3-phosphoshikimate 5-O-(1-carboxyvinyl)-transferase (EC 2.5.1.19), encoded by CDA81855.1.
- 5-O--1-Carboxyvinyl-3-phosphoshikimate → Chorismate + Phosphate in the cytosol. 5-O-(1-Carboxyvinyl)-3-phosphoshikimate phosphate-lyase (chorismate-forming) (EC 4.2.3.5), encoded by CDA81856.1.
- NADP + Shikimate ⇌ 3-Dehydroshikimate + NADPH + H+ in the cytosol. Shikimate:NADP+ 3-oxidoreductase (EC 1.1.1.25, 1.1.1.282), encoded by CDA81859.1.
- H2O + Phosphoenolpyruvate + D-Erythrose4-phosphate → Phosphate + DAHP in the cytosol. Phosphoenolpyruvate:D-erythrose-4-phosphate C-(1-carboxyvinyl)transferase (phosphate hydrolysing, 2-carboxy-2-oxoethyl-forming) (EC 2.5.1.54, 4.1.2.15), encoded by CDA81864.1.
- DAHP → 5-Dehydroquinate + Phosphate in the cytosol. 2-Dehydro-3-deoxy-D-arabino-heptonate 7-phosphate phosphate-lyase (cyclyzing) (EC 4.2.3.4), encoded by CDA81854.1.
- 5-Dehydroquinate → H2O + 3-Dehydroshikimate in the cytosol. 3-Dehydroquinate hydro-lyase (EC 4.2.1.10), encoded by CDA81858.1.

Genes: CDA81857.1, CDA81854.1, CDA81859.1, CDA81856.1, CDA81855.1, CDA81858.1, CDA81864.1